One subsystem of AGORA2 Citrobacter freundii GTC 09479, a genome-scale metabolic model of Citrobacter freundii GTC 09479, version 2.01: 5 reactions and 7 genes.

1. Dimethylallyltranstransferase, EC 2.5.1.1
   Dimethylallyl diphosphate + Isopentenyl diphosphate -> Geranyl diphosphate + Diphosphate  (cytosol)
   Genes: (ispA [WP_003021584.1] or H262_RS01830) and unknown gene and H262_RS14660 and unknown gene

2. Geranyltranstransferase, EC 2.5.1.10
   Geranyl diphosphate + Isopentenyl diphosphate -> Farnesyl diphosphate + Diphosphate  (cytosol)
   Genes: (H262_RS14660 and unknown gene and (H262_RS01830 or ispA [WP_003021584.1]) and unknown gene) or (ispA [WP_003021584.1] or H262_RS01830)

3. Farnesyltranstransferase, EC 2.5.1.29
   Farnesyl diphosphate + Isopentenyl diphosphate -> 2-trans,6-trans,10-trans-geranylgeranyl diphosphate(3-) + Diphosphate  (cytosol)
   Genes: H262_RS14660

4. Farnesyltranstransferase (Trans, Trans, Cis-Geranylgeranyl Diphosphate-Generating), EC 2.5.1.-
   Farnesyl diphosphate + Isopentenyl diphosphate -> Diphosphate + trans,trans,cis-Geranylgeranyl diphosphate  (cytosol)
   Genes: H262_RS09670

5. Squalene epoxidase (nad[c])
   H+ + NADH + O2 + squalene -> (S)-2,3-epoxysqualene + H2O + NAD+  (cytosol)
   Genes: sodB [WP_003029205.1] or WP_003843535.1 or WP_003840480.1

Genes: ispA, H262_RS01830, H262_RS14660, H262_RS09670, sodB, WP_003843535.1, WP_003840480.1

Subsystem: Cholesterol metabolism